AGORA2 Ruminococcus flavefaciens ATCC 19208: Plant polysaccharide degradation
Organism: Ruminococcus flavefaciens ATCC 19208
5 reactions and 2 genes.

1. arabinotriose arabinosidase, EC 3.2.1.55
   Arabinotriose + 2 H2O -> 3 L-arabinose  (extracellular space)
   Genes: g.210295.CDS.881

2. a-galactosidase (melibiose), EC 3.2.1.22
   H2O + Melibiose -> D-Galactose + D-glucose  (cytosol)
   Genes: g.210295.CDS.3062

3. a-galactosidase (stachyose), EC 3.2.1.22
   H2O + Stachyose <-> D-Galactose + Raffinose  (cytosol)
   Genes: g.210295.CDS.3062

4. Raffinose galactohydrolase, EC 3.2.1.22
   H2O + Raffinose -> D-Galactose + Sucrose  (cytosol)
   Genes: g.210295.CDS.3062

5. Pectin degradation, extracellular, EC 3.2.1.15
   390 H2O + H+ + pectins -> 390 D-Galacturonate + 195 methanol  (extracellular space)

Genes: g.210295.CDS.881, g.210295.CDS.3062